Histidine metabolism in an organism or community that the file does not name
Subsystem of SRR9221957.asm1 (Gibbons-Lab/2021_microbiome_course_data), a genome-scale metabolic model of an organism or community that the file does not name. It holds 10 reactions and 5 genes.
The model file names no subsystems; reactions are grouped by the subsystem or pathway that their identifiers have in BiGG, VMH, KEGG or MetaCyc, so a group may be only a fragment of its pathway.

1. Histidinol-phosphate transaminase (HSTPT), EC 2.6.1.9
   L-Glutamate + 3-(Imidazol-4-yl)-2-oxopropyl phosphate => 2-Oxoglutarate + L-Histidinol phosphate  (cytosol)
   Genes: k79_119_13 or k79_153_39
   Rhea 23744, 23745; KEGG R03243; MetaNetX MNXR95852

2. Histidinol-phosphatase (HISTP), EC 3.1.3.15
   H2O + L-Histidinol phosphate => L-Histidinol + Phosphate  (cytosol)
   Genes: k79_24_90
   Rhea 14465, 14466; KEGG R03013; MetaNetX MNXR100642

3. Histidinol dehydrogenase, cytosol (HDH), EC 1.1.1.23
   H2O + L-Histidinol + 2 NAD+ => 3 H+ + L-Histidine + 2 NADH  (cytosol)
   Rhea 20641, 20642; KEGG R01158; MetaNetX MNXR100587

4. Histidase r (HISDr), EC 4.3.1.3
   L-Histidine => Ammonium + Urocanate  (cytosol)
   Rhea 21232, 21233; KEGG R01168; MetaNetX MNXR100639

5. Urocanase (URCN), EC 4.2.1.49
   H2O + Urocanate => 4-Imidazolone-5-propanoate  (cytosol)
   Rhea 13101, 13102; KEGG R02914; MetaNetX MNXR105150

6. Phosphoribosylpyrophosphate synthetase (PRPPS), EC 2.7.6.1
   ATP + Alpha-D-Ribose 5-phosphate <=> AMP + H+ + 5-Phospho-alpha-D-ribose 1-diphosphate  (cytosol)
   Genes: k79_13_17
   MetaNetX MNXR103215

7. ATP phosphoribosyltransferase (ATPPRT), EC 2.4.2.17
   ATP + 5-Phospho-alpha-D-ribose 1-diphosphate => Diphosphate + 1-(5-Phosphoribosyl)-ATP  (cytosol)
   Rhea 18473, 18474; KEGG R01071; MetaNetX MNXR96132

8. Phosphoribosyl-ATP pyrophosphatase (PRATPP), EC 3.6.1.31
   H2O + 1-(5-Phosphoribosyl)-ATP => H+ + Diphosphate + 1-(5-Phosphoribosyl)-AMP  (cytosol)
   Genes: k79_90_17
   Rhea 22828, 22829; KEGG R04035; MetaNetX MNXR103155

9. Phosphoribosyl-AMP cyclohydrolase (PRAMPC), EC 3.5.4.19
   H2O + 1-(5-Phosphoribosyl)-AMP => 1-(5-Phosphoribosyl)-5-[(5-phosphoribosylamino)methylideneamino]imidazole-4-carboxamide  (cytosol)
   Rhea 20049, 20050; KEGG R04037; MetaNetX MNXR103154

10. 1-(5-phosphoribosyl)-5-[(5-phosphoribosylamino)methylideneamino)imidazole-4-carboxamide isomerase (PRMICI), EC 5.3.1.16
   1-(5-Phosphoribosyl)-5-[(5-phosphoribosylamino)methylideneamino]imidazole-4-carboxamide <=> 5-[(5-phospho-1-deoxyribulos-1-ylamino)methylideneamino]-1-(5-phosphoribosyl)imidazole-4-carboxamide  (cytosol)
   Rhea 15469, 15470; KEGG R04640; MetaNetX MNXR103169

Genes: k79_24_90, k79_119_13, k79_153_39, k79_90_17, k79_13_17